# Cardiolipin Biosynthesis CL(a-13:0/i-21:0/a-21:0/i-13:0) (SMP0048234, PW049140)

Organism: Homo sapiens
Category: Disease

## Description
Cardiolipin (CL) is an important component of the inner mitochondrial membrane where it constitutes about 20% of the total lipid composition. It is essential for the optimal function of numerous enzymes that are involved in mitochondrial energy metabolism. (Wikipedia) Cardiolipin biosynthesis occurs mainly in the mitochondria, but there also exists an alternative synthesis route for CDP-diacylglycerol that takes place in the endoplasmic reticulum. This second route may supplement this pathway. All membrane-localized enzymes are coloured dark green in the image. First, dihydroxyacetone phosphate (or glycerone phosphate) from glycolysis is used by the cytosolic enzyme glycerol-3-phosphate dehydrogenase [NAD(+)] to synthesize sn-glycerol 3-phosphate. Second, the mitochondrial outer membrane enzyme glycerol-3-phosphate acyltransferase esterifies an acyl-group to the sn-1 position of sn-glycerol 3-phosphate to form 1-acyl-sn-glycerol 3-phosphate (lysophosphatidic acid or LPA). Third, the enzyme 1-acyl-sn-glycerol-3-phosphate acyltransferase converts LPA into phosphatidic acid (PA or 1,2-diacyl-sn-glycerol 3-phosphate) by esterifying an acyl-group to the sn-2 position of the glycerol backbone. PA is then transferred to the inner mitochondrial membrane to continue cardiolipin synthesis. Fourth, magnesium-dependent phosphatidate cytidylyltransferase catalyzes the conversion of PA into CDP-diacylglycerol. Fifth, CDP-diacylglycerol--glycerol-3-phosphate 3-phosphatidyltransferase synthesizes phosphatidylglycerophosphate (PGP). Sixth, phosphatidylglycerophosphatase and protein-tyrosine phosphatase dephosphorylates PGP to form phosphatidylglycerol (PG). Last, cardiolipin synthase catalyzes the synthesis of cardiolipin by transferring a phosphatidyl group from a second CDP-diacylglycerol to PG. It requires a divalent metal cation cofactor. Newly synthesized cardiolipins undergo remodeling, a process carried out by the enzyme tafazzin. A mutated tafazzin gene disrupts this post-synthetic remodeling and causes Barth syndrome (BTHS), an X-linked human disease (PMID: 16973164). BTHS patients seem to lack acyl specificity and consequently, many potential cardiolipin species can exist (PMID: 16226238).

## Reactions
1. NADH + Dihydroxyacetone phosphate + Hydrogen Ion => NAD + Glycerol 3-phosphate; enzyme: Glycerol-3-phosphate dehydrogenase [NAD(+)], cytoplasmic (GPD1)
2. Anteisotridecanoyl-CoA + Glycerol 3-phosphate => Coenzyme A + LPA(a-13:0/0:0); enzyme: Glycerol-3-phosphate acyltransferase 1, mitochondrial (GPAM)
3. Isoheneicosanoyl-CoA + LPA(a-13:0/0:0) => Coenzyme A + PA(a-13:0/i-21:0); enzyme: 1-acyl-sn-glycerol-3-phosphate acyltransferase epsilon (AGPAT5)
4. Cytidine triphosphate + PA(a-13:0/i-21:0) => CDP-DG(a-13:0/i-21:0) + Pyrophosphate; enzyme: Phosphatidate cytidylyltransferase 2 (CDS2); EC 2.7.7.41
5. CDP-DG(a-13:0/i-21:0) + Glycerol 3-phosphate => Cytidine monophosphate + PGP(a-13:0/i-21:0); enzyme: CDP-diacylglycerol--glycerol-3-phosphate 3-phosphatidyltransferase, mitochondrial (PGS1); EC 2.7.8.5
6. PGP(a-13:0/i-21:0) + Water => PG(a-13:0/i-21:0) + Phosphate; enzyme: Phosphatidylglycerophosphatase and protein-tyrosine phosphatase 1 (PTPMT1)
7. PG(a-13:0/i-21:0) + CDP-DG(a-21:0/i-13:0) => Cytidine monophosphate + CL(a-13:0/i-21:0/a-21:0/i-13:0); enzyme: Cardiolipin synthase (CRLS1)

## Linked pathways
Glycolysis via Dihydroxyacetone phosphate

## Proteins
Phosphatidate cytidylyltransferase 2 (CDS2, O95674); Cardiolipin synthase (CRLS1, Q9UJA2); CDP-diacylglycerol--glycerol-3-phosphate 3-phosphatidyltransferase, mitochondrial (PGS1, Q32NB8); Glycerol-3-phosphate acyltransferase 1, mitochondrial (GPAM, Q9HCL2); Glycerol-3-phosphate dehydrogenase [NAD(+)], cytoplasmic (GPD1, P21695); Phosphatidylglycerophosphatase and protein-tyrosine phosphatase 1 (PTPMT1, Q8WUK0); 1-acyl-sn-glycerol-3-phosphate acyltransferase epsilon (AGPAT5, Q9NUQ2)

## Metabolites
Anteisotridecanoyl-CoA; CDP-DG(a-13:0/i-21:0); CDP-DG(a-21:0/i-13:0); CL(a-13:0/i-21:0/a-21:0/i-13:0); Coenzyme A; Cytidine monophosphate; Cytidine triphosphate; Dihydroxyacetone phosphate; Glycerol 3-phosphate; Hydrogen Ion; Isoheneicosanoyl-CoA; LPA(a-13:0/0:0); NAD; NADH; PA(a-13:0/i-21:0); PG(a-13:0/i-21:0); PGP(a-13:0/i-21:0); Phosphate; Pyrophosphate; Water

## References
PMID 16678169, PMID 21173190, PMID 22409430, PMID 18238778, PMID 16460752, PMID 24549054, PMID 7772607, PMID 14702039, PMID 17974005